One subsystem of Path2Models BMID000000141440, a genome-scale metabolic model of Archaeoglobus profundus (strain DSM 5631 / JCM 9629 / NBRC 100127 / Av18): 13 reactions and 18 genes.
The model assigns no subsystems; reactions are grouped by the KEGG pathway of their KEGG reaction, so a group may be only a fragment of its pathway. Arrows are two-way because the pipeline did not curate directions.

1. acetyl-CoA:acetoacetyl-CoA C-acetyltransferase (thioester-hydrolysing, carboxymethyl-forming), EC 2.3.3.10, 4.1.3.5
   H(+) + CoA + (3S)-3-hydroxy-3-methylglutaryl-CoA(5-) ⇌ acetoacetyl-CoA(4-) + H2O + acetyl-CoA(4-)  (intracellular)
   Genes: ARCPR_RS00715 [Arcpr_0144]

2. Acetyl-CoA:acetyl-CoA C-acetyltransferase, EC 2.3.1.16, 2.3.1.9
   CoA + acetoacetyl-CoA(4-) ⇌ 2 acetyl-CoA(4-)  (intracellular)
   Genes: ARCPR_RS00720 [Arcpr_0145] or ARCPR_RS05445 [Arcpr_1086]

3. ATP:(R)-mevalonate 5-phosphotransferase, EC 2.7.1.36
   H(+) + (R)-5-phosphonatomevalonate(3-) + ADP ⇌ ATP + (R)-mevalonate  (intracellular)
   Genes: mvk [Arcpr_0999] or MetaCyc_GJI1_1030_MONOMER

4. (R)-Mevalonate:NAD+ oxidoreductase (CoA-acetylating), EC 1.1.1.88
   2 H(+) + 2 NADH(2-) + (3S)-3-hydroxy-3-methylglutaryl-CoA(5-) ⇌ CoA + (R)-mevalonate + 2 NAD(+)  (intracellular)
   Genes: ARCPR_RS06400 [Arcpr_1276] or MetaCyc_GJI1_1320_MONOMER

5. (R)-Mevalonate:NADP+ oxidoreductase (CoA acylating), EC 1.1.1.34
   2 H(+) + (3S)-3-hydroxy-3-methylglutaryl-CoA(5-) + 2 NADPH ⇌ CoA + (R)-mevalonate + 2 NADP(+)  (intracellular)
   Genes: ARCPR_RS06400 [Arcpr_1276]

6. geranylgeranyl reductase, EC 1.3.1.83
   H(+) + Geranylgeranyl diphosphate + 3 NADPH ⇌ 3 NADP(+) + Phytyl diphosphate  (intracellular)
   Genes: MetaCyc_GJI1_730_MONOMER

7. Isopentenyl-diphosphate delta3-delta2-isomerase, EC 5.3.3.2
   Dimethylallyl diphosphate ⇌ Isopentenyl diphosphate  (intracellular)
   Genes: fni [Arcpr_1563] or MetaCyc_GJI1_1612_MONOMER

8. GPPSYN-RXN, EC 2.5.1.1, 2.5.1.10, 2.5.1.29
   Dimethylallyl diphosphate + Isopentenyl diphosphate ⇌ Geranyl diphosphate + diphosphate(3-)  (intracellular)
   Genes: ARCPR_RS07810 [Arcpr_1562] or MetaCyc_GJI1_310_MONOMER or MetaCyc_GJI1_1611_MONOMER

9. Geranyl-diphosphate:isopentenyl-diphosphate geranyltrans-transferase, EC 2.5.1.1, 2.5.1.10, 2.5.1.29
   Geranyl diphosphate + Isopentenyl diphosphate ⇌ diphosphate(3-) + Farnesyl diphosphate  (intracellular)
   Genes: ARCPR_RS07810 [Arcpr_1562] or MetaCyc_GJI1_310_MONOMER

10. (2E,6E)-farnesyl-diphosphate:isopentenyl-diphosphate cistransferase (adding 8 isopentenyl units), EC 2.5.1.31
   Farnesyl diphosphate + 8 Isopentenyl diphosphate ⇌ 8 diphosphate(3-) + Undecaprenyl diphosphate  (intracellular)
   Genes: ARCPR_RS01290 [Arcpr_0260] or MetaCyc_GJI1_267_MONOMER or MetaCyc_GJI1_507_MONOMER

11. trans,trans-Farnesyl-diphosphate:isopentenyl-diphosphate farnesyltranstransferase, EC 2.5.1.29
   Farnesyl diphosphate + Isopentenyl diphosphate ⇌ diphosphate(3-) + Geranylgeranyl diphosphate  (intracellular)
   Genes: ARCPR_RS07810 [Arcpr_1562]

12. geranylgeranyl-diphosphate:isopentenyl-diphosphate cistransferase (adding 7 isopentenyl units), EC 2.5.1.89
   H(+) + Geranylgeranyl diphosphate + 7 Isopentenyl diphosphate ⇌ 7 diphosphate(3-) + tritrans,heptacis-undecaprenyl diphosphate  (intracellular)
   Genes: uppS [Arcpr_0491]

13. (2E,6E)-farnesyl-diphosphate:isopentenyl-diphosphate farnesyltranstransferase (adding 5 isopentenyl units), EC 2.5.1.90
   Farnesyl diphosphate + 5 Isopentenyl diphosphate ⇌ 5 diphosphate(3-) + all-trans-Octaprenyl diphosphate  (intracellular)
   Genes: ARCPR_RS07305 [Arcpr_1457]

Subsystem: Terpenoid backbone biosynthesis